# Cardiolipin Biosynthesis CL(14:0/i-15:0/i-17:0/18:2(9Z,11Z)) (SMP0203504)

Organism: Homo sapiens
Category: Metabolite Pathway / Metabolic

## Description
Cardiolipin (CL) is an important component of the inner mitochondrial membrane where it constitutes about 20% of the total lipid composition. It is essential for the optimal function of numerous enzymes that are involved in mitochondrial energy metabolism (Wikipedia). Cardiolipin biosynthesis occurs mainly in the mitochondria, but there also exists an alternative synthesis route for CDP-diacylglycerol that takes place in the endoplasmic reticulum. This second route may supplement this pathway. All membrane-localized enzymes are coloured dark green in the image. First, dihydroxyacetone phosphate (or glycerone phosphate) from glycolysis is used by the cytosolic enzyme glycerol-3-phosphate dehydrogenase [NAD(+)] to synthesize sn-glycerol 3-phosphate. Second, the mitochondrial outer membrane enzyme glycerol-3-phosphate acyltransferase esterifies an acyl-group to the sn-1 position of sn-glycerol 3-phosphate to form 1-acyl-sn-glycerol 3-phosphate (lysophosphatidic acid or LPA). Third, the enzyme 1-acyl-sn-glycerol-3-phosphate acyltransferase converts LPA into phosphatidic acid (PA or 1,2-diacyl-sn-glycerol 3-phosphate) by esterifying an acyl-group to the sn-2 position of the glycerol backbone. PA is then transferred to the inner mitochondrial membrane to continue cardiolipin synthesis. Fourth, magnesium-dependent phosphatidate cytidylyltransferase catalyzes the conversion of PA into CDP-diacylglycerol. Fifth, CDP-diacylglycerol--glycerol-3-phosphate 3-phosphatidyltransferase synthesizes phosphatidylglycerophosphate (PGP). Sixth, phosphatidylglycerophosphatase and protein-tyrosine phosphatase dephosphorylates PGP to form phosphatidylglycerol (PG). Last, cardiolipin synthase catalyzes the synthesis of cardiolipin by transferring a phosphatidyl group from a second CDP-diacylglycerol to PG. It requires a divalent metal cation cofactor.

## Proteins
Glycerol-3-phosphate dehydrogenase [NAD(+)], cytoplasmic (GPD1, P21695); 1-Acyl-sn-glycerol-3-phosphate acyltransferase epsilon (AGPAT5, Q9NUQ2); Phosphatidate cytidylyltransferase 2 (CDS2, O95674); CDP-diacylglycerol--glycerol-3-phosphate 3-phosphatidyltransferase, mitochondrial (PGS1, Q32NB8); Phosphatidylglycerophosphatase and protein-tyrosine phosphatase 1 (PTPMT1, Q8WUK0); Cardiolipin synthase (CRLS1, Q9UJA2); Glycerol-3-phosphate acyltransferase

## Genes in the diagram
GPAM

## Metabolites
CDP-DG(i-17:0/18:2(9Z,11Z)); Coenzyme A; Cytidine monophosphate; Cytidine triphosphate; Dihydroxyacetone phosphate; Glycerol 3-phosphate; Hydrogen Ion; Isopentadecanoyl-CoA; LysoPA(14:0/0:0); NAD; NADH; PA(14:0/i-15:0); PG(16:0/16:0); Phosphate; Pyrophosphate; Tetradecanoyl-CoA ; Water

## Reactions among these elements
1. Dihydroxyacetone phosphate + NADH => Glycerol 3-phosphate + NAD; enzyme: Glycerol-3-phosphate dehydrogenase [NAD(+)], cytoplasmic (GPD1)
2. Tetradecanoyl-CoA  + Glycerol 3-phosphate => Coenzyme A + LysoPA(14:0/0:0); enzyme: Glycerol-3-phosphate acyltransferase (GPAM), glycerol-3-phosphate acyltransferase

## References
PMID 16678169, PMID 21173190, PMID 22409430, PMID 16460752, PMID 24549054, PMID 7772607, PMID 14702039, PMID 17974005